DF (cumbof/muODE): muropeptide degradation
Organism: an organism or community that the file does not name
13 reactions and 7 genes.

reaction | equation | compartment | EC | gene rule | PMID
rxn00650_c0: L-cysteinylglycine dipeptidase | H2O + Cys-Gly → Glycine + L-Cysteine | cytosol | 3.4.13.18 | CP102279_1_1413 | -
rxn00865_c0: Nalpha-(beta-alanyl)-L-histidine hydrolase | H2O + Carnosine ⇌ beta-Alanine + L-Histidine | cytosol | 3.4.13.18 | CP102279_1_1413 | -
rxn01464_c0: alpha-Aminobutyryl histidine hydrolase | H2O + Homocarnosine ⇌ L-Histidine + GABA | cytosol | 3.4.13.18 | CP102279_1_1413 | -
rxn08100_c0: L-alanyl-gamma-glutamate epimerase | L-alanine-D-glutamate ⇌ L-alanine-L-glutamate | cytosol | 5.1.1.20 | CP102279_1_1120 or CP102279_1_1340 or CP102279_1_1348 or CP102279_1_1576 or CP102279_1_1601 or CP102279_1_427 | -
rxn08775_c0: L-alanyl-gamma-L-glutamate peptidase | H2O + L-alanine-L-glutamate ⇌ L-Glutamate + L-Alanine | cytosol | 3.4.13.18 | CP102279_1_1413 | -
rxn12633_c0: aminopeptidase | H2O + ala-L-asp-L → L-Aspartate + L-Alanine | cytosol | 3.4.13.18 | CP102279_1_1413 | -
rxn12635_c0: aminopeptidase | H2O + Gly-Met → L-Methionine + Glycine | cytosol | 3.4.13.18 | CP102279_1_1413 | -
rxn12637_c0: aminopeptidase | H2O + gly-asp-L → L-Aspartate + Glycine | cytosol | 3.4.13.18 | CP102279_1_1413 | -
rxn12639_c0: aminopeptidase | H2O + Ala-Gln → L-Glutamine + L-Alanine | cytosol | 3.4.13.18 | CP102279_1_1413 | -
rxn12641_c0: aminopeptidase | H2O + L-alanylglycine → L-Alanine + Glycine | cytosol | 3.4.13.18 | CP102279_1_1413 | -
rxn12642_c0: aminopeptidase | H2O + Ala-His → L-Alanine + L-Histidine | cytosol | 3.4.13.18 | CP102279_1_1413 | -
rxn12643_c0: aminopeptidase | H2O + Ala-Leu → L-Alanine + L-Leucine | cytosol | 3.4.13.18 | CP102279_1_1413 | -
rxn12646_c0: aminopeptidase | H2O + Gly-Gln → L-Glutamine + Glycine | cytosol | 3.4.13.18 | CP102279_1_1413 | -

Genes: CP102279_1_1413, CP102279_1_1120, CP102279_1_1340, CP102279_1_1348, CP102279_1_1576, CP102279_1_1601, CP102279_1_427